AGORA2 Bacillus amyloliquefaciens XH7: Pyrimidine catabolism
Organism: Bacillus amyloliquefaciens XH7
13 reactions and 8 genes.

- 3-Ureidoisobutyrate + H2O + 2 H+ => D-3-Amino-isobutanoate + CO2 + Ammonium in the cytosol. Beta-Ureidopropionase (D-3-Amino-Isobutanoate Forming), encoded by BAXH7_RS04355.
- dCMP + H2O + H+ <=> dUMP + Ammonium in the cytosol. DCMP Deaminase (EC 3.5.4.12), encoded by BAXH7_RS12650.
- dUMP + H2O => Deoxyuridine + phosphate in the cytosol. 5-Nucleotidase (dUMP) (EC 3.1.3.5, 3.1.3.89), encoded by BAXH7_RS04380 or BAXH7_RS03630.
- dUTP + H2O => dUMP + H+ + Diphosphate in the cytosol. DUTP Diphosphatase (EC 3.6.1.-, 3.6.1.23, 3.6.1.9), encoded by BAXH7_RS06750 or BAXH7_RS07970.
- H2O + UMP => phosphate + Uridine in the cytosol. 5-Nucleotidase (UMP) (EC 3.1.3.5), encoded by BAXH7_RS03630 or BAXH7_RS04380.
- phosphate + Uridine <=> alpha-D-Ribose 1-phosphate + uracil in the cytosol. Pyrimidine-Nucleoside Phosphorylase (Uracil) (EC 2.4.2.2, 2.4.2.3), encoded by BAXH7_RS19225.
- cytosine + alpha-D-Ribose 1-phosphate <=> Cytidine + phosphate in the cytosol. pyrimidine nucleoside phosphorylase cytosine (EC 2.4.2.2), encoded by BAXH7_RS19225.
- Cytidine + H2O + H+ => Ammonium + Uridine in the cytosol. Cytidine Deaminase (EC 3.5.4.5), encoded by BAXH7_RS12505.
- dCMP + H2O => Deoxycytidine + phosphate in the cytosol. 5-Nucleotidase (dCMP) (EC 3.1.3.5, 3.1.3.89), encoded by BAXH7_RS03630 or BAXH7_RS04380.
- Deoxycytidine + H2O + H+ => Deoxyuridine + Ammonium in the cytosol. Deoxycytidine Deaminase (EC 3.5.4.5), encoded by BAXH7_RS12505.
- CMP + H2O => Cytidine + phosphate in the cytosol. 5-Nucleotidase (CMP) (EC 3.1.3.5, 3.1.3.91), encoded by BAXH7_RS04380 or BAXH7_RS03630.
- dTMP + H2O => phosphate + Thymidine in the cytosol. 5-Nucleotidase (dTMP) (EC 3.1.3.35, 3.1.3.5, 3.1.3.89), encoded by BAXH7_RS04380 or BAXH7_RS03630.
- N-carbamoyl-beta-alaninate + H2O + 2 H+ => beta-alanine + CO2 + Ammonium in the cytosol. B-Ureidopropionase (EC 3.5.1.6), encoded by BAXH7_RS04355.

Genes: BAXH7_RS04355, BAXH7_RS12505, BAXH7_RS12650, BAXH7_RS06750, BAXH7_RS07970, BAXH7_RS04380, BAXH7_RS03630, BAXH7_RS19225